A KEGG organism pathway
Organism: Clostridium tyrobutyricum (Prokaryotes > Bacteria > Clostridia > Clostridium) (part 2 of 5)
Genes are placed on KEGG's reference pathway by orthology. The organism may not use every step.

## Reaction sequence 17
(2) D-Erythrose 4-phosphate + D-Fructose 6-phosphate <=> Sedoheptulose 7-phosphate + D-Glyceraldehyde 3-phosphate. Sedoheptulose 7-phosphate + D-Glyceraldehyde 3-phosphate <=> D-Erythrose 4-phosphate + D-Fructose 6-phosphate (R08575, EC 2.2.1.2). Catalysed by transaldolase: CTK_C23740.
(3) Sedoheptulose 7-phosphate + D-Glyceraldehyde 3-phosphate <=> D-Ribose 5-phosphate + D-Xylulose 5-phosphate (R01641, EC 2.2.1.1). Catalysed by transketolase: CTK_C07540, CTK_C07550, tkt, CTK_C23750.
(4) D-Xylulose 5-phosphate <=> D-Ribulose 5-phosphate. D-Ribulose 5-phosphate <=> D-Xylulose 5-phosphate (R01529, EC 5.1.3.1). Catalysed by ribulose-phosphate 3-epimerase: rpe (CTK_C18350).
(5) D-Ribulose 5-phosphate <=> D-Ribose 5-phosphate. D-Ribose 5-phosphate <=> D-Ribulose 5-phosphate (R01056, EC 5.3.1.6). Catalysed by ribose 5-phosphate isomerase A: rpiA (CTK_C07400); ribose 5-phosphate isomerase B: rpiB (CTK_C01400), CTK_C23730.

## Reaction sequence 18
(1) Pantothenate <=> D-4'-Phosphopantothenate. ATP + Pantothenate <=> ADP + D-4'-Phosphopantothenate (R03018, EC 2.7.1.33). Catalysed by type III pantothenate kinase: coaX (CTK_C29300).
(2) D-4'-Phosphopantothenate <=> (R)-4'-Phosphopantothenoyl-L-cysteine. CTP + D-4'-Phosphopantothenate + L-Cysteine <=> CMP + Diphosphate + (R)-4'-Phosphopantothenoyl-L-cysteine (R04231, EC 6.3.2.5). Catalysed by phosphopantothenoylcysteine decarboxylase / phosphopantothenate---cysteine ligase: coaBC (CTK_C18450).
(3) (R)-4'-Phosphopantothenoyl-L-cysteine <=> Pantetheine 4'-phosphate. (R)-4'-Phosphopantothenoyl-L-cysteine <=> Pantetheine 4'-phosphate + CO2 (R03269, EC 4.1.1.36). Catalysed by phosphopantothenoylcysteine decarboxylase / phosphopantothenate---cysteine ligase: coaBC.
(4) Pantetheine 4'-phosphate <=> Dephospho-CoA. ATP + Pantetheine 4'-phosphate <=> Diphosphate + Dephospho-CoA (R03035, EC 2.7.7.3). Catalysed by pantetheine-phosphate adenylyltransferase: coaD (CTK_C18270).
(5) Dephospho-CoA <=> CoA. ATP + Dephospho-CoA <=> ADP + CoA (R00130, EC 2.7.1.24). Catalysed by dephospho-CoA kinase: coaE (CTK_C24750).

## Reaction sequence 19
(1) UDP-N-acetyl-alpha-D-glucosamine <=> UDP-N-acetyl-2-amino-2-deoxy-D-glucuronate. UDP-N-acetyl-alpha-D-glucosamine + 2 NAD+ + H2O <=> UDP-N-acetyl-2-amino-2-deoxy-D-glucuronate + 2 NADH + 2 H+ (R00421, EC 1.1.1.136). Catalysed by UDP-N-acetyl-D-glucosamine dehydrogenase: CTK_C08650.
(2) UDP-N-acetyl-2-amino-2-deoxy-D-glucuronate <=> UDP-2-acetamido-2-deoxy-alpha-D-ribo-hex-3-uluronate. UDP-N-acetyl-2-amino-2-deoxy-D-glucuronate + NAD+ <=> UDP-2-acetamido-2-deoxy-alpha-D-ribo-hex-3-uluronate + NADH + H+ (R10140, EC 1.1.1.335). Catalysed by UDP-N-acetyl-2-amino-2-deoxyglucuronate dehydrogenase: CTK_C08660.
(3) UDP-2-acetamido-2-deoxy-alpha-D-ribo-hex-3-uluronate <=> UDP-2-acetamido-3-amino-2,3-dideoxy-alpha-D-glucuronate. UDP-2-acetamido-2-deoxy-alpha-D-ribo-hex-3-uluronate + L-Glutamate <=> UDP-2-acetamido-3-amino-2,3-dideoxy-alpha-D-glucuronate + 2-Oxoglutarate (R10141, EC 2.6.1.98). Catalysed by UDP-2-acetamido-2-deoxy-ribo-hexuluronate aminotransferase: degT (CTK_C12290).
(4) UDP-2-acetamido-3-amino-2,3-dideoxy-alpha-D-glucuronate <=> UDP-2,3-diacetamido-2,3-dideoxy-alpha-D-glucuronate. Acetyl-CoA + UDP-2-acetamido-3-amino-2,3-dideoxy-alpha-D-glucuronate <=> CoA + UDP-2,3-diacetamido-2,3-dideoxy-alpha-D-glucuronate (R10100, EC 2.3.1.201). Catalysed by UDP-2-acetamido-3-amino-2,3-dideoxy-glucuronate N-acetyltransferase: CTK_C08670.
(5) UDP-2,3-diacetamido-2,3-dideoxy-alpha-D-glucuronate <=> UDP-2,3-diacetamido-2,3-dideoxy-alpha-D-mannuronate (R09600, EC 5.1.3.23). Catalysed by UDP-GlcNAc3NAcA epimerase: CTK_C08720.

## Reaction sequence 20
(1) IMP <=> N6-(1,2-Dicarboxyethyl)-AMP. GTP + IMP + L-Aspartate <=> GDP + Orthophosphate + N6-(1,2-Dicarboxyethyl)-AMP (R01135, EC 6.3.4.4). Catalysed by adenylosuccinate synthase: purA (CTK_C30160).
(2) N6-(1,2-Dicarboxyethyl)-AMP <=> AMP. N6-(1,2-Dicarboxyethyl)-AMP <=> Fumarate + AMP (R01083, EC 4.3.2.2). Catalysed by adenylosuccinate lyase: purB (CTK_C17570).
(3) AMP <=> ADP. ATP + AMP <=> 2 ADP (R00127, EC 2.7.4.3). Catalysed by adenylate kinase: CTK_C23050, adk (CTK_C28670).
(4) ADP <=> ATP. ATP + NDP <=> ADP + Nucleoside triphosphate (R00331, EC 2.7.4.6). Catalysed by nucleoside-diphosphate kinase: ndk.

## Reaction sequence 21
(1) Tetrahydrofolate <=> 5,10-Methylenetetrahydrofolate. 5,10-Methylenetetrahydrofolate + Glycine + H2O <=> Tetrahydrofolate + L-Serine (R00945, EC 2.1.2.1). Catalysed by glycine hydroxymethyltransferase: glyA (CTK_C19120).
(2) 5,10-Methylenetetrahydrofolate <=> 5,10-Methenyltetrahydrofolate. 5,10-Methylenetetrahydrofolate + NADP+ <=> 5,10-Methenyltetrahydrofolate + NADPH (R01220, EC 1.5.1.5). Catalysed by methylenetetrahydrofolate dehydrogenase (NADP+) / methenyltetrahydrofolate cyclohydrolase: folD (CTK_C26530).
(3) 5,10-Methenyltetrahydrofolate <=> 10-Formyltetrahydrofolate. 5,10-Methenyltetrahydrofolate + H2O <=> 10-Formyltetrahydrofolate + H+ (R01655, EC 3.5.4.9). Catalysed by methylenetetrahydrofolate dehydrogenase (NADP+) / methenyltetrahydrofolate cyclohydrolase: folD; methenyltetrahydrofolate cyclohydrolase: fchA (CTK_C26540).
(4) 10-Formyltetrahydrofolate <=> Tetrahydrofolate. Tetrahydrofolate + Formate + ATP <=> ADP + Orthophosphate + 10-Formyltetrahydrofolate (R00943, EC 6.3.4.3). Catalysed by formate--tetrahydrofolate ligase: fhs (CTK_C26550).

## Reaction sequence 22
(1) 3-Methyl-2-oxobutanoic acid + Acetyl-CoA <=> alpha-Isopropylmalate. alpha-Isopropylmalate + CoA <=> Acetyl-CoA + 3-Methyl-2-oxobutanoic acid + H2O (R01213, EC 2.3.3.13). Catalysed by 2-isopropylmalate synthase: leuA (CTK_C27030).
(2) alpha-Isopropylmalate => (2R,3S)-3-Isopropylmalate. alpha-Isopropylmalate <=> 2-Isopropylmaleate + H2O (R03968, EC 4.2.1.33). Catalysed by 3-isopropylmalate/(R)-2-methylmalate dehydratase large subunit: leuC (CTK_C27020); 3-isopropylmalate/(R)-2-methylmalate dehydratase small subunit: leuD (CTK_C27010). Then: (2R,3S)-3-Isopropylmalate <=> 2-Isopropylmaleate + H2O (R04001, EC 4.2.1.33). Catalysed by 3-isopropylmalate/(R)-2-methylmalate dehydratase large subunit: leuC; 3-isopropylmalate/(R)-2-methylmalate dehydratase small subunit: leuD.
(3) (2R,3S)-3-Isopropylmalate <=> 4-Methyl-2-oxopentanoate. (2R,3S)-3-Isopropylmalate + NAD+ <=> (2S)-2-Isopropyl-3-oxosuccinate + NADH + H+ (R04426, EC 1.1.1.85). Catalysed by 3-isopropylmalate dehydrogenase: leuB (CTK_C27000). Then: 4-Methyl-2-oxopentanoate + CO2 <=> (2S)-2-Isopropyl-3-oxosuccinate (R01652). Non-enzymatic.

## Reaction sequence 23 (genes listed for only part of it)
(1) Acetyl-CoA <=> Malonyl-CoA. ATP + Acetyl-CoA + HCO3- <=> ADP + Orthophosphate + Malonyl-CoA (R00742, EC 6.4.1.2). Catalysed by acetyl-CoA carboxylase, biotin carboxylase subunit: CTK_C13770, accC (CTK_C29990); acetyl-CoA carboxylase carboxyl transferase subunit alpha: accA (CTK_C29970); acetyl-CoA carboxylase carboxyl transferase subunit beta: accD (CTK_C29980); acetyl-CoA carboxylase biotin carboxyl carrier protein: CTK_C13760, accB (CTK_C30010).
(2) Malonyl-CoA <=> Malonyl-[acyl-carrier protein]. Malonyl-CoA + Acyl-carrier protein <=> CoA + Malonyl-[acyl-carrier protein] (R01626, EC 2.3.1.39). Catalysed by [acyl-carrier-protein] S-malonyltransferase: fabD (CTK_C30040).
(3) From the substrate of step 1: Acetyl-CoA <=> Acetyl-[acyl-carrier protein]. Reaction R01624. No gene is listed for this step.
(4) Acetyl-[acyl-carrier protein] + Malonyl-[acyl-carrier protein] <=> Acetoacetyl-[acp]. Reaction R04355 (fabF), as in step 1 of reaction sequence 1.
  Alternative to steps 3-4: Acetyl-CoA + Malonyl-[acyl-carrier protein] <=> Acetoacetyl-[acp]. Acetyl-CoA + Malonyl-[acyl-carrier protein] <=> Acetoacetyl-[acp] + CoA + CO2 (R10707, EC 2.3.1.180). Catalysed by 3-oxoacyl-[acyl-carrier-protein] synthase III: CTK_C13550, fabH (CTK_C30060).

## Reaction sequence 24 (genes listed for only part of it)
(1) Pyruvate + Thiamin diphosphate => 2-(alpha-Hydroxyethyl)thiamine diphosphate. Pyruvate + Thiamin diphosphate <=> 2-(alpha-Hydroxyethyl)thiamine diphosphate + CO2 (R00014, EC 2.2.1.6). Catalysed by acetolactate synthase I/II/III large subunit: ilvB; acetolactate synthase I/III small subunit: ilvH.
(2) 2-(alpha-Hydroxyethyl)thiamine diphosphate + Enzyme N6-(lipoyl)lysine => [Dihydrolipoyllysine-residue acetyltransferase] S-acetyldihydrolipoyllysine + Thiamin diphosphate. Reaction R03270. No gene is listed for this step.
(3) [Dihydrolipoyllysine-residue acetyltransferase] S-acetyldihydrolipoyllysine => Acetyl-CoA + Enzyme N6-(dihydrolipoyl)lysine. Acetyl-CoA + Enzyme N6-(dihydrolipoyl)lysine <=> CoA + [Dihydrolipoyllysine-residue acetyltransferase] S-acetyldihydrolipoyllysine (R02569, EC 2.3.1.12). Catalysed by pyruvate dehydrogenase E2 component (dihydrolipoyllysine-residue acetyltransferase): acoC (CTK_C13130).
  Alternative to steps 1-3: Pyruvate <=> Acetyl-CoA. Pyruvate + CoA + NAD+ <=> Acetyl-CoA + CO2 + NADH + H+ (R00209, EC 1.2.1.104). Catalysed by dihydrolipoyl dehydrogenase: acoL (CTK_C13140); pyruvate dehydrogenase E2 component (dihydrolipoyllysine-residue acetyltransferase): acoC. Alternatively: 2 Reduced ferredoxin + Acetyl-CoA + CO2 + 2 H+ <=> 2 Oxidized ferredoxin + Pyruvate + CoA (R01196, EC 1.2.7.1). Catalysed by pyruvate-ferredoxin/flavodoxin oxidoreductase: CTK_C21650, CTK_C25530. Alternatively: Pyruvate + CoA + Oxidized flavodoxin <=> Acetyl-CoA + CO2 + Reduced flavodoxin (R10866, EC 1.2.8.1). Catalysed by pyruvate-ferredoxin/flavodoxin oxidoreductase: CTK_C21650, CTK_C25530.
(4) Enzyme N6-(dihydrolipoyl)lysine <=> Enzyme N6-(lipoyl)lysine. Enzyme N6-(dihydrolipoyl)lysine + NAD+ <=> Enzyme N6-(lipoyl)lysine + NADH + H+ (R07618, EC 1.8.1.4). Catalysed by dihydrolipoyl dehydrogenase: acoL.

## Reaction sequence 25
(1) D-Glucose 1-phosphate <=> dTDP-glucose. dTTP + D-Glucose 1-phosphate <=> Diphosphate + dTDP-glucose (R02328, EC 2.7.7.24). Catalysed by glucose-1-phosphate thymidylyltransferase: spsI (CTK_C04790).
(2) dTDP-glucose <=> dTDP-4-oxo-6-deoxy-D-glucose. dTDP-glucose <=> dTDP-4-oxo-6-deoxy-D-glucose + H2O (R06513, EC 4.2.1.46). Catalysed by dTDP-glucose 4,6-dehydratase: spsJ (CTK_C04780).
(3) dTDP-4-oxo-6-deoxy-D-glucose <=> dTDP-4-dehydro-beta-L-rhamnose (R06514, EC 5.1.3.13). Catalysed by dTDP-4-dehydrorhamnose 3,5-epimerase: CTK_C04810, CTK_C21330.
(4) dTDP-4-dehydro-beta-L-rhamnose <=> dTDP-L-rhamnose. dTDP-L-rhamnose + NADP+ <=> dTDP-4-dehydro-beta-L-rhamnose + NADPH + H+ (R02777, EC 1.1.1.133). Catalysed by dTDP-4-dehydrorhamnose reductase: spsK (CTK_C04800), CTK_C21320.

## Reaction sequence 26 (genes listed for only part of it)
(1) D-Glucose 1-phosphate <=> UDP-glucose. UTP + D-Glucose 1-phosphate <=> Diphosphate + UDP-glucose (R00289, EC 2.7.7.9). Catalysed by UTP--glucose-1-phosphate uridylyltransferase: CTK_C04830, CTK_C04880, CTK_C08630, CTK_C22140.
(2) UDP-glucose <=> Amylose. Reaction R00292. No gene is listed for this step.
(3) From the substrate of step 1: D-Glucose 1-phosphate <=> ADP-glucose. ATP + D-Glucose 1-phosphate <=> Diphosphate + ADP-glucose (R00948, EC 2.7.7.27). Catalysed by glucose-1-phosphate adenylyltransferase: glgD (CTK_C29850), glgC (CTK_C29860).
(4) ADP-glucose <=> Amylose. ADP-glucose + Amylose <=> ADP + Amylose (R02421, EC 2.4.1.21). Catalysed by starch synthase: glgA (CTK_C29890).
(5) Amylose <=> Starch (R02110, EC 2.4.1.18). Catalysed by 1,4-alpha-glucan branching enzyme: CTK_C29900.

## Reaction sequence 27
(1) Octanoyl-[acp] <=> [Lipoyl-carrier protein E2]-N6-octanoyl-L-lysine. Octanoyl-[acp] + Lipoyl-carrier protein E2 <=> [Lipoyl-carrier protein E2]-N6-octanoyl-L-lysine + Acyl-carrier protein (R12427, EC 2.3.1.181). Catalysed by lipoyl(octanoyl) transferase: CTK_C22150.
(2) [Lipoyl-carrier protein E2]-N6-octanoyl-L-lysine <=> Enzyme N6-(dihydrolipoyl)lysine. [Lipoyl-carrier protein E2]-N6-octanoyl-L-lysine + [Fe-S] cluster scaffold protein carrying a [4Fe-4S]2+ cluster + 2 S-Adenosyl-L-methionine + 2 Reduced [2Fe-2S] ferredoxin + 8 H+ <=> Enzyme N6-(dihydrolipoyl)lysine + [Fe-S] cluster scaffold protein + 2 Hydrogen sulfide + 4 Fe2+ + 2 L-Methionine + 2 5'-Deoxyadenosine + 2 Oxidized [2Fe-2S] ferredoxin (R12423, EC 2.8.1.8). Catalysed by lipoyl synthase: CTK_C22160.
(3) From the substrate of step 1: Octanoyl-[acp] <=> [Glycine cleavage system H]-N6-octanoyl-L-lysine. Octanoyl-[acp] + Glycine cleavage system H <=> [Glycine cleavage system H]-N6-octanoyl-L-lysine + Acyl-carrier protein (R12428, EC 2.3.1.181). Catalysed by lipoyl(octanoyl) transferase: CTK_C22150.
(4) [Glycine cleavage system H]-N6-octanoyl-L-lysine <=> Dihydrolipoylprotein. [Glycine cleavage system H]-N6-octanoyl-L-lysine + [Fe-S] cluster scaffold protein carrying a [4Fe-4S]2+ cluster + 2 S-Adenosyl-L-methionine + 2 Reduced [2Fe-2S] ferredoxin + 8 H+ <=> Dihydrolipoylprotein + [Fe-S] cluster scaffold protein + 2 Hydrogen sulfide + 4 Fe2+ + 2 L-Methionine + 2 5'-Deoxyadenosine + 2 Oxidized [2Fe-2S] ferredoxin (R12424, EC 2.8.1.8). Catalysed by lipoyl synthase: CTK_C22160.

## Reaction sequence 28
(1) 5-(2-Hydroxyethyl)-4-methylthiazole <=> 4-Methyl-5-(2-phosphooxyethyl)thiazole. ATP + 5-(2-Hydroxyethyl)-4-methylthiazole <=> ADP + 4-Methyl-5-(2-phosphooxyethyl)thiazole (R04448, EC 2.7.1.50). Catalysed by hydroxyethylthiazole kinase: thiM (CTK_C08370).
(2) New starting compound: 4-Amino-5-hydroxymethyl-2-methylpyrimidine <=> 4-Amino-2-methyl-5-(phosphooxymethyl)pyrimidine. ATP + 4-Amino-5-hydroxymethyl-2-methylpyrimidine <=> ADP + 4-Amino-2-methyl-5-(phosphooxymethyl)pyrimidine (R03471, EC 2.7.1.49). Catalysed by hydroxymethylpyrimidine/phosphomethylpyrimidine kinase: thiD (CTK_C08380).
(3) 4-Amino-2-methyl-5-(phosphooxymethyl)pyrimidine <=> 4-Amino-5-hydroxymethyl-2-methylpyrimidine diphosphate. ATP + 4-Amino-2-methyl-5-(phosphooxymethyl)pyrimidine <=> ADP + 4-Amino-5-hydroxymethyl-2-methylpyrimidine diphosphate (R04509, EC 2.7.4.7). Catalysed by hydroxymethylpyrimidine/phosphomethylpyrimidine kinase: thiD.
(4) 4-Amino-5-hydroxymethyl-2-methylpyrimidine diphosphate + 4-Methyl-5-(2-phosphooxyethyl)thiazole <=> Thiamin monophosphate. 4-Amino-5-hydroxymethyl-2-methylpyrimidine diphosphate + 4-Methyl-5-(2-phosphooxyethyl)thiazole <=> Diphosphate + Thiamin monophosphate (R03223, EC 2.5.1.3). Catalysed by thiamine-phosphate pyrophosphorylase: thiE (CTK_C08360), thiE (CTK_C12390).

## Reaction sequence 29
(1) L-Glutamate <=> L-Glutamyl 5-phosphate. ATP + L-Glutamate <=> ADP + L-Glutamyl 5-phosphate (R00239, EC 2.7.2.11). Catalysed by glutamate 5-kinase: proB (CTK_C21910), proB (CTK_C22540).
(2) L-Glutamyl 5-phosphate <=> L-Glutamate 5-semialdehyde. L-Glutamate 5-semialdehyde + Orthophosphate + NADP+ <=> L-Glutamyl 5-phosphate + NADPH + H+ (R03313, EC 1.2.1.41). Catalysed by glutamate-5-semialdehyde dehydrogenase: proA (CTK_C21900).
(3) L-Glutamate 5-semialdehyde <=> (S)-1-Pyrroline-5-carboxylate. L-Glutamate 5-semialdehyde <=> (S)-1-Pyrroline-5-carboxylate + H2O (R03314). Non-enzymatic.
(4) (S)-1-Pyrroline-5-carboxylate <=> L-Proline. L-Proline + NADP+ <=> (S)-1-Pyrroline-5-carboxylate + NADPH + H+ (R01251, EC 1.5.1.2). Catalysed by pyrroline-5-carboxylate reductase: proC (CTK_C21920).

## Reaction sequence 30
(1) Phosphatidate <=> CDP-diacylglycerol. CTP + Phosphatidate <=> Diphosphate + CDP-diacylglycerol (R01799, EC 2.7.7.41). Catalysed by phosphatidate cytidylyltransferase: CTK_C17920.
(2) CDP-diacylglycerol <=> Phosphatidylserine. CDP-diacylglycerol + L-Serine <=> CMP + Phosphatidylserine (R01800, EC 2.7.8.8). Catalysed by CDP-diacylglycerol---serine O-phosphatidyltransferase: pssA (CTK_C02000).
(3) Phosphatidylserine <=> Phosphatidylethanolamine. Phosphatidylserine <=> Phosphatidylethanolamine + CO2 (R02055, EC 4.1.1.65). Catalysed by phosphatidylserine decarboxylase: psdD (CTK_C00200).

## Reaction sequence 31
(1) Carbamoyl phosphate + L-Ornithine <=> L-Citrulline. Carbamoyl phosphate + L-Ornithine <=> Orthophosphate + L-Citrulline (R01398, EC 2.1.3.3). Catalysed by ornithine carbamoyltransferase: argF (CTK_C12810).
(2) L-Citrulline + L-Aspartate <=> N-(L-Arginino)succinate. ATP + L-Citrulline + L-Aspartate <=> AMP + Diphosphate + N-(L-Arginino)succinate (R01954, EC 6.3.4.5). Catalysed by argininosuccinate synthase: argG (CTK_C06710).
(3) N-(L-Arginino)succinate <=> L-Arginine + Fumarate. N-(L-Arginino)succinate <=> Fumarate + L-Arginine (R01086, EC 4.3.2.1). Catalysed by argininosuccinate lyase: argH (CTK_C06720).

## Reaction sequence 32
(1) Siroheme <=> 12,18-Didecarboxysiroheme. Siroheme <=> 12,18-Didecarboxysiroheme + 2 CO2 (R12000, EC 4.1.1.111). Catalysed by siroheme decarboxylase: CTK_C24940, CTK_C24950.
(2) 12,18-Didecarboxysiroheme <=> Fe-coproporphyrin III (R12001). Catalysed by Fe-coproporphyrin III synthase: CTK_C24970.
(3) Fe-coproporphyrin III <=> Heme. Fe-coproporphyrin III + 2 S-Adenosyl-L-methionine <=> Heme + 2 CO2 + 2 5'-Deoxyadenosine + 2 L-Methionine (R12002, EC 1.3.98.6). Catalysed by AdoMet-dependent heme synthase: CTK_C24960.

## Reaction sequence 33
(1) L-Serine <=> O-Acetyl-L-serine. L-Serine + Acetyl-CoA <=> O-Acetyl-L-serine + CoA (R00586, EC 2.3.1.30). Catalysed by serine O-acetyltransferase: cysE (CTK_C02100).
(2) O-Acetyl-L-serine + Hydrogen sulfide <=> L-Cysteine. O-Acetyl-L-serine + Hydrogen sulfide <=> L-Cysteine + Acetate (R00897, EC 2.5.1.47). Catalysed by cysteine synthase: cysK (CTK_C02090), mccA (CTK_C15190).

## Reaction sequence 34
(1) Acetyl-CoA <=> Acetyl phosphate. Acetyl-CoA + Orthophosphate <=> CoA + Acetyl phosphate (R00230, EC 2.3.1.8). Catalysed by phosphate acetyltransferase: pta (CTK_C18230).
(2) Acetyl phosphate <=> Acetate. ATP + Acetate <=> ADP + Acetyl phosphate (R00315, EC 2.7.2.1). Catalysed by acetate kinase: ack (CTK_C18220).

## Reaction sequence 35 (genes listed for only part of it)
(1) GTP <=> Formamidopyrimidine nucleoside triphosphate. GTP + H2O <=> Formamidopyrimidine nucleoside triphosphate (R00428, EC 3.5.4.16). Catalysed by GTP cyclohydrolase IA: gch1 (CTK_C11590).
(2) Formamidopyrimidine nucleoside triphosphate <=> 2,5-Diaminopyrimidine nucleoside triphosphate. Formamidopyrimidine nucleoside triphosphate + H2O <=> 2,5-Diaminopyrimidine nucleoside triphosphate + Formate (R05046, EC 3.5.4.16). Catalysed by GTP cyclohydrolase IA: gch1.
(3) 2,5-Diaminopyrimidine nucleoside triphosphate <=> 2,5-Diamino-6-(5'-triphosphoryl-3',4'-trihydroxy-2'-oxopentyl)-amino-4-oxopyrimidine (R05048, EC 3.5.4.16). Catalysed by GTP cyclohydrolase IA: gch1.
(4) 2,5-Diamino-6-(5'-triphosphoryl-3',4'-trihydroxy-2'-oxopentyl)-amino-4-oxopyrimidine <=> 7,8-Dihydroneopterin 3'-triphosphate. 7,8-Dihydroneopterin 3'-triphosphate + H2O <=> 2,5-Diamino-6-(5'-triphosphoryl-3',4'-trihydroxy-2'-oxopentyl)-amino-4-oxopyrimidine (R04639, EC 3.5.4.16). Catalysed by GTP cyclohydrolase IA: gch1.
(5) 7,8-Dihydroneopterin 3'-triphosphate <=> Dihydroneopterin phosphate. Reaction R04638. No gene is listed for this step.
(6) Dihydroneopterin phosphate <=> 7,8-Dihydroneopterin. Reaction R04621. No gene is listed for this step.
(7) 7,8-Dihydroneopterin <=> 6-(Hydroxymethyl)-7,8-dihydropterin. 7,8-Dihydroneopterin <=> Glycolaldehyde + 6-(Hydroxymethyl)-7,8-dihydropterin (R03504, EC 4.1.2.25). Catalysed by dihydroneopterin aldolase / 2-amino-4-hydroxy-6-hydroxymethyldihydropteridine diphosphokinase: CTK_C11620.
(8) 6-(Hydroxymethyl)-7,8-dihydropterin <=> 6-Hydroxymethyl-7,8-dihydropterin diphosphate. ATP + 6-(Hydroxymethyl)-7,8-dihydropterin <=> AMP + 6-Hydroxymethyl-7,8-dihydropterin diphosphate (R03503, EC 2.7.6.3). Catalysed by dihydroneopterin aldolase / 2-amino-4-hydroxy-6-hydroxymethyldihydropteridine diphosphokinase: CTK_C11620.
(9) From the product of step 7: 6-(Hydroxymethyl)-7,8-dihydropterin <=> Dihydropteroate. 6-(Hydroxymethyl)-7,8-dihydropterin + 4-Aminobenzoate <=> Dihydropteroate + H2O (R03066, EC 2.5.1.15). Catalysed by dihydropteroate synthase: sul (CTK_C11610).
(10) From the product of step 8: 6-Hydroxymethyl-7,8-dihydropterin diphosphate <=> Dihydropteroate. 6-Hydroxymethyl-7,8-dihydropterin diphosphate + 4-Aminobenzoate <=> Diphosphate + Dihydropteroate (R03067, EC 2.5.1.15). Catalysed by dihydropteroate synthase: sul.
(11) Dihydropteroate <=> Dihydrofolate. ATP + Dihydropteroate + L-Glutamate <=> ADP + Orthophosphate + Dihydrofolate (R02237, EC 6.3.2.12, 6.3.2.17). Catalysed by dihydrofolate synthase / folylpolyglutamate synthase: folC (CTK_C24850).
(12) Dihydrofolate <=> Tetrahydrofolate. Tetrahydrofolate + NAD+ <=> Dihydrofolate + NADH + H+ (R00936, EC 1.5.1.3). Catalysed by dihydrofolate reductase: folA (CTK_C16820). Alternatively: Tetrahydrofolate + NADP+ <=> Dihydrofolate + NADPH + H+ (R00939, EC 1.5.1.3). Catalysed by dihydrofolate reductase: folA.

## Reaction sequence 36 (genes listed for only part of it)
(1) CO2 + D-Ribulose 1,5-bisphosphate <=> 3-Phospho-D-glycerate. Reaction R00024. No gene is listed for this step.
(2) 3-Phospho-D-glycerate <=> 3-Phospho-D-glyceroyl phosphate. Reaction R01512 (pgk), as in step 7 of reaction sequence 5.
(3) 3-Phospho-D-glyceroyl phosphate <=> D-Glyceraldehyde 3-phosphate. Reaction R01061 (gapA), as in step 6 of reaction sequence 5.
(4) D-Glyceraldehyde 3-phosphate <=> Glycerone phosphate. Reaction R01015 (tpiA, CTK_C23710), as in step 5 of reaction sequence 5.
(5) D-Glyceraldehyde 3-phosphate + Glycerone phosphate <=> D-Fructose 1,6-bisphosphate. Reaction R01068 (fba, CTK_C05370), as in step 4 of reaction sequence 5.
(6) D-Fructose 1,6-bisphosphate <=> D-Fructose 6-phosphate. D-Fructose 1,6-bisphosphate + H2O <=> D-Fructose 6-phosphate + Orthophosphate (R00762, EC 3.1.3.11). Catalysed by fructose-1,6-bisphosphatase III: fbp (CTK_C11800).
(7) D-Fructose 6-phosphate + D-Glyceraldehyde 3-phosphate <=> D-Erythrose 4-phosphate + D-Xylulose 5-phosphate. Reaction R01067 (CTK_C07540, CTK_C07550, tkt, CTK_C23750), as in step 1 of reaction sequence 17.
(8) D-Erythrose 4-phosphate + Glycerone phosphate <=> Sedoheptulose 1,7-bisphosphate. Sedoheptulose 1,7-bisphosphate <=> Glycerone phosphate + D-Erythrose 4-phosphate (R01829, EC 4.1.2.13). Catalysed by fructose-bisphosphate aldolase, class II: fba, CTK_C05370.
(9) From the product of step 7: D-Erythrose 4-phosphate + D-Fructose 6-phosphate <=> Sedoheptulose 7-phosphate + D-Glyceraldehyde 3-phosphate. Reaction R08575 (CTK_C23740), as in step 2 of reaction sequence 17.
(10) From the product of step 8: Sedoheptulose 1,7-bisphosphate <=> Sedoheptulose 7-phosphate. Reaction R01845. No gene is listed for this step.
(11) Sedoheptulose 7-phosphate + D-Glyceraldehyde 3-phosphate <=> D-Ribose 5-phosphate + D-Xylulose 5-phosphate. Reaction R01641 (CTK_C07540, CTK_C07550, tkt, CTK_C23750), as in step 3 of reaction sequence 17.
(12) D-Ribose 5-phosphate <=> D-Ribulose 5-phosphate. Reaction R01056 (rpiA, rpiB, CTK_C23730), as in step 5 of reaction sequence 17.
(13) From the product of step 11: D-Xylulose 5-phosphate <=> D-Ribulose 5-phosphate. Reaction R01529 (rpe), as in step 4 of reaction sequence 17.
(14) D-Ribulose 5-phosphate <=> D-Ribulose 1,5-bisphosphate. Reaction R01523. No gene is listed for this step.

## Reaction sequence 37 (genes listed for only part of it)
(1) 5-Phospho-alpha-D-ribose 1-diphosphate + L-Glutamine <=> 5-Phosphoribosylamine. 5-Phosphoribosylamine + Diphosphate + L-Glutamate <=> L-Glutamine + 5-Phospho-alpha-D-ribose 1-diphosphate + H2O (R01072, EC 2.4.2.14). Catalysed by amidophosphoribosyltransferase: purF (CTK_C23850).
(2) 5-Phosphoribosylamine <=> 5'-Phosphoribosylglycinamide. ATP + 5-Phosphoribosylamine + Glycine <=> ADP + Orthophosphate + 5'-Phosphoribosylglycinamide (R04144, EC 6.3.4.13). Catalysed by phosphoribosylamine---glycine ligase: purD (CTK_C23810).
(3) 5'-Phosphoribosylglycinamide <=> 5'-Phosphoribosyl-N-formylglycinamide. 10-Formyltetrahydrofolate + 5'-Phosphoribosylglycinamide <=> Tetrahydrofolate + 5'-Phosphoribosyl-N-formylglycinamide (R04325, EC 2.1.2.2). Catalysed by phosphoribosylglycinamide formyltransferase 1: purN (CTK_C23830).
(4) 5'-Phosphoribosyl-N-formylglycinamide <=> 2-(Formamido)-N1-(5'-phosphoribosyl)acetamidine. ATP + 5'-Phosphoribosyl-N-formylglycinamide + L-Glutamine + H2O <=> ADP + Orthophosphate + 2-(Formamido)-N1-(5'-phosphoribosyl)acetamidine + L-Glutamate (R04463, EC 6.3.5.3). Catalysed by phosphoribosylformylglycinamidine synthase: purQ_purL (CTK_C19100).
(5) 2-(Formamido)-N1-(5'-phosphoribosyl)acetamidine <=> Aminoimidazole ribotide. ATP + 2-(Formamido)-N1-(5'-phosphoribosyl)acetamidine <=> ADP + Orthophosphate + Aminoimidazole ribotide (R04208, EC 6.3.3.1). Catalysed by phosphoribosylformylglycinamidine cyclo-ligase: purM (CTK_C23840).
(6) Aminoimidazole ribotide <=> 5-Carboxyamino-1-(5-phospho-D-ribosyl)imidazole. Reaction R07404. No gene is listed for this step.
(7) 5-Carboxyamino-1-(5-phospho-D-ribosyl)imidazole <=> 1-(5-Phospho-D-ribosyl)-5-amino-4-imidazolecarboxylate (R07405, EC 5.4.99.18). Catalysed by 5-(carboxyamino)imidazole ribonucleotide mutase: purE (CTK_C23870).
(8) 1-(5-Phospho-D-ribosyl)-5-amino-4-imidazolecarboxylate <=> 1-(5'-Phosphoribosyl)-5-amino-4-(N-succinocarboxamide)-imidazole. ATP + 1-(5-Phospho-D-ribosyl)-5-amino-4-imidazolecarboxylate + L-Aspartate <=> ADP + Orthophosphate + 1-(5'-Phosphoribosyl)-5-amino-4-(N-succinocarboxamide)-imidazole (R04591, EC 6.3.2.6). Catalysed by phosphoribosylaminoimidazole-succinocarboxamide synthase: purC (CTK_C23860).
(9) 1-(5'-Phosphoribosyl)-5-amino-4-(N-succinocarboxamide)-imidazole <=> 1-(5'-Phosphoribosyl)-5-amino-4-imidazolecarboxamide. 1-(5'-Phosphoribosyl)-5-amino-4-(N-succinocarboxamide)-imidazole <=> Fumarate + 1-(5'-Phosphoribosyl)-5-amino-4-imidazolecarboxamide (R04559, EC 4.3.2.2). Catalysed by adenylosuccinate lyase: purB.
(10) 1-(5'-Phosphoribosyl)-5-amino-4-imidazolecarboxamide <=> 1-(5'-Phosphoribosyl)-5-formamido-4-imidazolecarboxamide. 10-Formyltetrahydrofolate + 1-(5'-Phosphoribosyl)-5-amino-4-imidazolecarboxamide <=> Tetrahydrofolate + 1-(5'-Phosphoribosyl)-5-formamido-4-imidazolecarboxamide (R04560, EC 2.1.2.3). Catalysed by phosphoribosylaminoimidazolecarboxamide formyltransferase / IMP cyclohydrolase: purH (CTK_C23820).
(11) 1-(5'-Phosphoribosyl)-5-formamido-4-imidazolecarboxamide <=> IMP. IMP + H2O <=> 1-(5'-Phosphoribosyl)-5-formamido-4-imidazolecarboxamide (R01127, EC 3.5.4.10). Catalysed by phosphoribosylaminoimidazolecarboxamide formyltransferase / IMP cyclohydrolase: purH.

## Reaction sequence 38 (genes listed for only part of it)
(1) L-Aspartate <=> 4-Phospho-L-aspartate. Reaction R00480 (dapG, lysC), as in step 1 of reaction sequence 10.
(2) 4-Phospho-L-aspartate <=> L-Aspartate 4-semialdehyde. Reaction R02291 (asd), as in step 2 of reaction sequence 10.
(3) L-Aspartate 4-semialdehyde <=> (2S,4S)-4-Hydroxy-2,3,4,5-tetrahydrodipicolinate. L-Aspartate 4-semialdehyde + Pyruvate <=> (2S,4S)-4-Hydroxy-2,3,4,5-tetrahydrodipicolinate + H2O (R10147, EC 4.3.3.7). Catalysed by 4-hydroxy-tetrahydrodipicolinate synthase: dapA (CTK_C25180).
(4) (2S,4S)-4-Hydroxy-2,3,4,5-tetrahydrodipicolinate <=> 2,3,4,5-Tetrahydrodipicolinate. 2,3,4,5-Tetrahydrodipicolinate + NAD+ + H2O <=> (2S,4S)-4-Hydroxy-2,3,4,5-tetrahydrodipicolinate + NADH + H+ (R04198, EC 1.17.1.8). Catalysed by 4-hydroxy-tetrahydrodipicolinate reductase: dapB (CTK_C25190). Alternatively: 2,3,4,5-Tetrahydrodipicolinate + NADP+ + H2O <=> (2S,4S)-4-Hydroxy-2,3,4,5-tetrahydrodipicolinate + NADPH + H+ (R04199, EC 1.17.1.8). Catalysed by 4-hydroxy-tetrahydrodipicolinate reductase: dapB.
(5) 2,3,4,5-Tetrahydrodipicolinate <=> N-Succinyl-2-L-amino-6-oxoheptanedioate. Reaction R04365. No gene is listed for this step.
(6) N-Succinyl-2-L-amino-6-oxoheptanedioate <=> N-Succinyl-LL-2,6-diaminoheptanedioate. N-Succinyl-LL-2,6-diaminoheptanedioate + 2-Oxoglutarate <=> N-Succinyl-2-L-amino-6-oxoheptanedioate + L-Glutamate (R04475, EC 2.6.1.17). Catalysed by acetylornithine/N-succinyldiaminopimelate aminotransferase: CTK_C02920, argD.
(7) N-Succinyl-LL-2,6-diaminoheptanedioate <=> LL-2,6-Diaminoheptanedioate. N-Succinyl-LL-2,6-diaminoheptanedioate + H2O <=> Succinate + LL-2,6-Diaminoheptanedioate (R02734, EC 3.5.1.18). Catalysed by succinyl-diaminopimelate desuccinylase: CTK_C26940.
(8) LL-2,6-Diaminoheptanedioate <=> meso-2,6-Diaminoheptanedioate (R02735, EC 5.1.1.7). Catalysed by diaminopimelate epimerase: dapF (CTK_C19770).
(9) meso-2,6-Diaminoheptanedioate <=> L-Lysine. meso-2,6-Diaminoheptanedioate <=> L-Lysine + CO2 (R00451, EC 4.1.1.20). Catalysed by diaminopimelate decarboxylase: lysA (CTK_C26880).

## Reaction sequence 39 (genes listed for only part of it)
(1) L-Aspartate <=> 4-Phospho-L-aspartate. Reaction R00480 (dapG, lysC), as in step 1 of reaction sequence 10.
(2) 4-Phospho-L-aspartate <=> L-Aspartate 4-semialdehyde. Reaction R02291 (asd), as in step 2 of reaction sequence 10.
(3) L-Aspartate 4-semialdehyde <=> L-Homoserine. Reaction R01773 (hom), as in step 3 of reaction sequence 10. Alternatively: Reaction R01775 (hom), as in step 3 of reaction sequence 10.
(4) L-Homoserine <=> O-Succinyl-L-homoserine. Succinyl-CoA + L-Homoserine <=> CoA + O-Succinyl-L-homoserine (R01777, EC 2.3.1.46). Catalysed by homoserine O-succinyltransferase/O-acetyltransferase: metA (CTK_C06640), metA (CTK_C09190).
(5) O-Succinyl-L-homoserine <=> L-Cystathionine. Reaction R03260. No gene is listed for this step.
(6) From the product of step 3: L-Homoserine <=> O-Phospho-L-homoserine. Reaction R01771 (thrB), as in step 4 of reaction sequence 10.
(7) O-Phospho-L-homoserine <=> L-Cystathionine. Reaction R13363. No gene is listed for this step.
(8) L-Cystathionine <=> L-Homocysteine. L-Cystathionine + H2O <=> L-Homocysteine + Ammonia + Pyruvate (R01286, EC 4.4.1.13). Catalysed by cysteine-S-conjugate beta-lyase: metC (CTK_C15200).
(9) L-Homocysteine <=> L-Methionine. 5-Methyltetrahydrofolate + L-Homocysteine <=> Tetrahydrofolate + L-Methionine (R00946, EC 2.1.1.13). Catalysed by 5-methyltetrahydrofolate--homocysteine methyltransferase: metH (CTK_C06660). Alternatively: 5-Methyltetrahydropteroyltri-L-glutamate + L-Homocysteine <=> Tetrahydropteroyltri-L-glutamate + L-Methionine (R04405, EC 2.1.1.14). Catalysed by 5-methyltetrahydropteroyltriglutamate--homocysteine methyltransferase: CTK_C25510.

## Reaction sequence 40 (genes listed for only part of it)
(1) GTP <=> 2,5-Diamino-6-(5-phospho-D-ribosylamino)pyrimidin-4(3H)-one. GTP + 4 H2O <=> Formate + 2,5-Diamino-6-(5-phospho-D-ribosylamino)pyrimidin-4(3H)-one + 2 Orthophosphate (R00425, EC 3.5.4.25). Catalysed by 3,4-dihydroxy 2-butanone 4-phosphate synthase / GTP cyclohydrolase II: ribA (CTK_C23600).
(2) 2,5-Diamino-6-(5-phospho-D-ribosylamino)pyrimidin-4(3H)-one <=> 5-Amino-6-(5'-phosphoribosylamino)uracil. 2,5-Diamino-6-(5-phospho-D-ribosylamino)pyrimidin-4(3H)-one + H2O <=> 5-Amino-6-(5'-phosphoribosylamino)uracil + Ammonia (R03459, EC 3.5.4.26). Catalysed by diaminohydroxyphosphoribosylaminopyrimidine deaminase / 5-amino-6-(5-phosphoribosylamino)uracil reductase: ribD (CTK_C23620).
(3) 5-Amino-6-(5'-phosphoribosylamino)uracil <=> 5-Amino-6-(5'-phospho-D-ribitylamino)uracil. 5-Amino-6-(5'-phospho-D-ribitylamino)uracil + NADP+ <=> 5-Amino-6-(5'-phosphoribosylamino)uracil + NADPH + H+ (R03458, EC 1.1.1.193). Catalysed by diaminohydroxyphosphoribosylaminopyrimidine deaminase / 5-amino-6-(5-phosphoribosylamino)uracil reductase: ribD.
(4) 5-Amino-6-(5'-phospho-D-ribitylamino)uracil <=> 5-Amino-6-(1-D-ribitylamino)uracil. Reaction R07280. No gene is listed for this step.
(5) New starting compound: D-Ribulose 5-phosphate <=> L-3,4-Dihydroxybutan-2-one 4-phosphate. D-Ribulose 5-phosphate <=> L-3,4-Dihydroxybutan-2-one 4-phosphate + Formate (R07281, EC 4.1.99.12). Catalysed by 3,4-dihydroxy 2-butanone 4-phosphate synthase / GTP cyclohydrolase II: ribA.
(6) 5-Amino-6-(1-D-ribitylamino)uracil + L-3,4-Dihydroxybutan-2-one 4-phosphate <=> 6,7-Dimethyl-8-(D-ribityl)lumazine. 5-Amino-6-(1-D-ribitylamino)uracil + L-3,4-Dihydroxybutan-2-one 4-phosphate <=> 6,7-Dimethyl-8-(D-ribityl)lumazine + 2 H2O + Orthophosphate (R04457, EC 2.5.1.78). Catalysed by 6,7-dimethyl-8-ribityllumazine synthase: ribH (CTK_C23590).
(7) 6,7-Dimethyl-8-(D-ribityl)lumazine <=> Riboflavin. 2 6,7-Dimethyl-8-(D-ribityl)lumazine <=> Riboflavin + 5-Amino-6-(1-D-ribitylamino)uracil (R00066, EC 2.5.1.9). Catalysed by riboflavin synthase: ribB (CTK_C23610).
(8) Riboflavin <=> FMN. ATP + Riboflavin <=> ADP + FMN (R00549, EC 2.7.1.26). Catalysed by riboflavin kinase / FMN adenylyltransferase: ribF (CTK_C17750).
(9) FMN <=> FAD. ATP + FMN <=> Diphosphate + FAD (R00161, EC 2.7.7.2). Catalysed by riboflavin kinase / FMN adenylyltransferase: ribF.

This pathway is Metabolic pathways - Clostridium tyrobutyricum.
KEGG pathway ctyk01100
